Taurine and hypotaurine metabolism in Gardnerella vaginalis
Subsystem of 2702.103 (emmamglass/bacterialvaginosis_interactions), a genome-scale metabolic model of Gardnerella vaginalis. It holds 3 reactions and 2 genes.
The model file names no subsystems; reactions are grouped by the subsystem or pathway that their identifiers have in BiGG, VMH, KEGG or MetaCyc, so a group may be only a fragment of its pathway.
The model names genes by KEGG entries, such as gvh:HMPREF9231_0976. These are probably homologs, not this organism's own genes.

reaction | equation | compartment | EC | gene rule | PMID
rxn34299_c: Acetate Kinase (Ec:2.7.2.1) | Acetate + ATP ⇌ Acetylphosphate + ADP | cytosol | 2.7.2.1, 2.7.2.15 | gvh:HMPREF9231_0976 | -
rxn34298_c: Acetyl-Coa:Phosphate Acetyltransferase | Phosphate + Acetyl-CoA ⇌ CoA + Acetylphosphate | cytosol | 2.3.1.8 | gvh:HMPREF9231_0975 | -
rxn01785_c: Cysteamine:oxygen oxidoreductase | Cysteamine + O2 ⇌ Hypotaurine + H+ | cytosol | 1.13.11.19 | - | -

Genes: gvh:HMPREF9231_0976, gvh:HMPREF9231_0975